Pathway: Microbial metabolism in diverse environments - Etheostoma cragini (Arkansas darter)
KEGG pathway ecra01120
Organism: Etheostoma cragini (Arkansas darter) (Eukaryotes > Animals > Fishes > other Teleostei)
Projected from a reference pathway through KEGG orthologs, so not all of it need apply to this organism.
Class: Pathway map

Pentose phosphate pathway (Pentose phosphate cycle) (module M00004, complete in this genome):
(1) beta-D-Glucose 6-phosphate <=> D-Glucono-1,5-lactone 6-phosphate. beta-D-Glucose 6-phosphate + NADP+ <=> D-Glucono-1,5-lactone 6-phosphate + NADPH + H+ (R02736, EC 1.1.1.363, 1.1.1.49). Catalysed by glucose-6-phosphate 1-dehydrogenase: 117947291, 117947772. Alternatively: beta-D-Glucose 6-phosphate + NAD+ <=> D-Glucono-1,5-lactone 6-phosphate + NADH + H+ (R10907, EC 1.1.1.363). Catalysed by glucose-6-phosphate 1-dehydrogenase: 117947291, 117947772.
(2) D-Glucono-1,5-lactone 6-phosphate <=> 6-Phospho-D-gluconate. D-Glucono-1,5-lactone 6-phosphate + H2O <=> 6-Phospho-D-gluconate (R02035, EC 3.1.1.31). Catalysed by 6-phosphogluconolactonase: pgls (117957441).
(3) 6-Phospho-D-gluconate <=> D-Ribulose 5-phosphate. 6-Phospho-D-gluconate + NADP+ <=> D-Ribulose 5-phosphate + CO2 + NADPH + H+ (R01528, EC 1.1.1.44). Catalysed by 6-phosphogluconate dehydrogenase: pgd (117948180). Alternatively: 6-Phospho-D-gluconate + NAD+ <=> D-Ribulose 5-phosphate + CO2 + NADH + H+ (R10221, EC 1.1.1.343). Catalysed by 6-phosphogluconate dehydrogenase: pgd.
(4) D-Ribulose 5-phosphate <=> D-Xylulose 5-phosphate (R01529, EC 5.1.3.1). Catalysed by ribulose-phosphate 3-epimerase: rpe (117952364).
(5) From the product of step 3: D-Ribulose 5-phosphate <=> D-Ribose 5-phosphate. D-Ribose 5-phosphate <=> D-Ribulose 5-phosphate (R01056, EC 5.3.1.6). Catalysed by ribose 5-phosphate isomerase A: rpia (117936373).
(6) D-Ribose 5-phosphate + D-Xylulose 5-phosphate <=> Sedoheptulose 7-phosphate + D-Glyceraldehyde 3-phosphate. Sedoheptulose 7-phosphate + D-Glyceraldehyde 3-phosphate <=> D-Ribose 5-phosphate + D-Xylulose 5-phosphate (R01641, EC 2.2.1.1). Catalysed by transketolase: tkta (117942647), 117947568, tktb (117947630).
(7) Sedoheptulose 7-phosphate + D-Glyceraldehyde 3-phosphate <=> D-Erythrose 4-phosphate + D-Fructose 6-phosphate (R08575, EC 2.2.1.2). Catalysed by transaldolase: taldo1 (117950343).
(8) D-Erythrose 4-phosphate + D-Xylulose 5-phosphate <=> D-Fructose 6-phosphate + D-Glyceraldehyde 3-phosphate. D-Fructose 6-phosphate + D-Glyceraldehyde 3-phosphate <=> D-Erythrose 4-phosphate + D-Xylulose 5-phosphate (R01067, EC 2.2.1.1). Catalysed by transketolase: tkta, 117947568, tktb.
(9) D-Fructose 6-phosphate <=> alpha-D-Glucose 6-phosphate. alpha-D-Glucose 6-phosphate <=> D-Fructose 6-phosphate (R13199, EC 5.3.1.9). Catalysed by glucose-6-phosphate isomerase: gpib (117947304).
(10) alpha-D-Glucose 6-phosphate <=> beta-D-Glucose 6-phosphate (R02739, EC 5.3.1.9). Catalysed by glucose-6-phosphate isomerase: gpib.

Reductive pentose phosphate cycle (Calvin cycle) (module M00165, partly present):
(1) CO2 + D-Ribulose 1,5-bisphosphate <=> 3-Phospho-D-glycerate. Reaction R00024. No gene is listed for this step.
(2) 3-Phospho-D-glycerate <=> 3-Phospho-D-glyceroyl phosphate. ATP + 3-Phospho-D-glycerate <=> ADP + 3-Phospho-D-glyceroyl phosphate (R01512, EC 2.7.2.3). Catalysed by phosphoglycerate kinase: pgk1 (117955334).
(3) 3-Phospho-D-glyceroyl phosphate <=> D-Glyceraldehyde 3-phosphate. D-Glyceraldehyde 3-phosphate + Orthophosphate + NAD+ <=> 3-Phospho-D-glyceroyl phosphate + NADH + H+ (R01061, EC 1.2.1.12). Catalysed by glyceraldehyde 3-phosphate dehydrogenase (phosphorylating): gapdh (117946267), 117957084.
(4) D-Glyceraldehyde 3-phosphate <=> Glycerone phosphate (R01015, EC 5.3.1.1). Catalysed by triosephosphate isomerase (TIM): tpi1b (117946284), 117956898.
(5) D-Glyceraldehyde 3-phosphate + Glycerone phosphate <=> D-Fructose 1,6-bisphosphate. D-Fructose 1,6-bisphosphate <=> Glycerone phosphate + D-Glyceraldehyde 3-phosphate (R01068, EC 4.1.2.13). Catalysed by fructose-bisphosphate aldolase, class I: aldoab (117937317), aldoca (117942434), aldob (117952312), aldocb (117955175), 117958007.
(6) D-Fructose 1,6-bisphosphate <=> D-Fructose 6-phosphate. D-Fructose 1,6-bisphosphate + H2O <=> D-Fructose 6-phosphate + Orthophosphate (R00762, EC 3.1.3.11). Catalysed by fructose-1,6-bisphosphatase I: fbp1a (117944579), fbp2 (117944580), fbp1b (117959606).
(7) D-Fructose 6-phosphate + D-Glyceraldehyde 3-phosphate <=> D-Erythrose 4-phosphate + D-Xylulose 5-phosphate. Reaction R01067 (tkta, 117947568, tktb), as in step 8 of module M00004.
(8) D-Erythrose 4-phosphate + Glycerone phosphate <=> Sedoheptulose 1,7-bisphosphate. Sedoheptulose 1,7-bisphosphate <=> Glycerone phosphate + D-Erythrose 4-phosphate (R01829, EC 4.1.2.13). Catalysed by fructose-bisphosphate aldolase, class I: aldoab, aldoca, aldob, aldocb, 117958007.
(9) From the product of step 7: D-Erythrose 4-phosphate + D-Fructose 6-phosphate <=> Sedoheptulose 7-phosphate + D-Glyceraldehyde 3-phosphate. Reaction R08575 (taldo1), as in step 7 of module M00004.
(10) From the product of step 8: Sedoheptulose 1,7-bisphosphate <=> Sedoheptulose 7-phosphate. Reaction R01845. No gene is listed for this step.
(11) Sedoheptulose 7-phosphate + D-Glyceraldehyde 3-phosphate <=> D-Ribose 5-phosphate + D-Xylulose 5-phosphate. Reaction R01641 (tkta, 117947568, tktb), as in step 6 of module M00004.
(12) D-Ribose 5-phosphate <=> D-Ribulose 5-phosphate. Reaction R01056 (rpia), as in step 5 of module M00004.
(13) From the product of step 11: D-Xylulose 5-phosphate <=> D-Ribulose 5-phosphate. Reaction R01529 (rpe), as in step 4 of module M00004.
(14) D-Ribulose 5-phosphate <=> D-Ribulose 1,5-bisphosphate. Reaction R01523. No gene is listed for this step.

Further reactions:
- Acetyl-CoA <=> Malonyl-CoA. ATP + Acetyl-CoA + HCO3- <=> ADP + Orthophosphate + Malonyl-CoA (R00742, EC 6.4.1.2). Catalysed by acetyl-CoA carboxylase / biotin carboxylase 2: acacb (117944549); acetyl-CoA carboxylase / biotin carboxylase 1: acaca (117955255).
- 3-Hydroxypropionyl-CoA <=> Propenoyl-CoA. 3-Hydroxypropionyl-CoA <=> Propenoyl-CoA + H2O (R03045, EC 4.2.1.17). Catalysed by enoyl-CoA hydratase: echs1 (117960247); enoyl-CoA hydratase / 3-hydroxyacyl-CoA dehydrogenase / 3,2-trans-enoyl-CoA isomerase: ehhadh (117953467); enoyl-CoA hydratase / long-chain 3-hydroxyacyl-CoA dehydrogenase: hadhab (117935938).
- Propanoyl-CoA <=> (S)-Methylmalonyl-CoA. ATP + Propanoyl-CoA + HCO3- <=> ADP + Orthophosphate + (S)-Methylmalonyl-CoA (R01859, EC 6.4.1.3). Catalysed by propionyl-CoA carboxylase alpha subunit: pcca (117960932); propionyl-CoA carboxylase beta subunit: pccb (117935584).
- (S)-Methylmalonyl-CoA <=> (R)-Methylmalonyl-CoA. (R)-Methylmalonyl-CoA <=> (S)-Methylmalonyl-CoA (R02765, EC 5.1.99.1). Catalysed by methylmalonyl-CoA/ethylmalonyl-CoA epimerase: mcee (117943058).
- (R)-Methylmalonyl-CoA <=> Succinyl-CoA (R00833, EC 5.4.99.2). Catalysed by methylmalonyl-CoA mutase: mut (117961096).
- Succinate <=> Fumarate. Quinone + Succinate <=> Hydroquinone + Fumarate (R02164, EC 1.3.5.1). Catalysed by succinate dehydrogenase (ubiquinone) flavoprotein subunit: sdha (117945592); succinate dehydrogenase (ubiquinone) iron-sulfur subunit: sdhb (117943270), 117947555; succinate dehydrogenase (ubiquinone) cytochrome b560 subunit: sdhc (117953679); succinate dehydrogenase (ubiquinone) membrane anchor subunit: sdhdb (117942171).
- Fumarate <=> (S)-Malate. (S)-Malate <=> Fumarate + H2O (R01082, EC 4.2.1.2). Catalysed by fumarate hydratase, class II: fh (117950957).
- Crotonoyl-CoA <=> (S)-3-Hydroxybutanoyl-CoA. (S)-3-Hydroxybutanoyl-CoA <=> Crotonoyl-CoA + H2O (R03026, EC 4.2.1.17). Catalysed by enoyl-CoA hydratase: echs1; enoyl-CoA hydratase / 3-hydroxyacyl-CoA dehydrogenase / 3,2-trans-enoyl-CoA isomerase: ehhadh; enoyl-CoA hydratase / long-chain 3-hydroxyacyl-CoA dehydrogenase: hadhab.
- (S)-3-Hydroxybutanoyl-CoA <=> Acetoacetyl-CoA. (S)-3-Hydroxybutanoyl-CoA + NAD+ <=> Acetoacetyl-CoA + NADH + H+ (R01975, EC 1.1.1.35). Catalysed by 3-hydroxyacyl-CoA dehydrogenase: hadh (117957919); enoyl-CoA hydratase / 3-hydroxyacyl-CoA dehydrogenase / 3,2-trans-enoyl-CoA isomerase: ehhadh.
- Acetoacetyl-CoA <=> Acetyl-CoA. 2 Acetyl-CoA <=> CoA + Acetoacetyl-CoA (R00238, EC 2.3.1.9). Catalysed by acetyl-CoA C-acetyltransferase: acat1 (117955248), acat2 (117961086).
- Pyruvate <=> Oxaloacetate. ATP + Pyruvate + HCO3- <=> ADP + Orthophosphate + Oxaloacetate (R00344, EC 6.4.1.1). Catalysed by pyruvate carboxylase: 117962033.
- Oxaloacetate <=> (S)-Malate. (S)-Malate + NAD+ <=> Oxaloacetate + NADH + H+ (R00342, EC 1.1.1.37). Catalysed by malate dehydrogenase: 117952219, mdh1ab (117960206); malate dehydrogenase: mdh2 (117946795).
- 2-Oxoglutarate <=> Isocitrate. Isocitrate + NADP+ <=> 2-Oxoglutarate + CO2 + NADPH + H+ (R00267, EC 1.1.1.42). Catalysed by isocitrate dehydrogenase: 117948279, 117948568, idh1 (117953107).
- Isocitrate <=> cis-Aconitate. Isocitrate <=> cis-Aconitate + H2O (R01900, EC 4.2.1.3). Catalysed by aconitate hydratase: aco1 (117934610), aco2 (117936563), 117957461.
- cis-Aconitate <=> Citrate. Citrate <=> cis-Aconitate + H2O (R01325, EC 4.2.1.3). Catalysed by aconitate hydratase: aco1, aco2, 117957461.
- Citrate <=> Acetyl-CoA. ATP + Citrate + CoA <=> ADP + Orthophosphate + Acetyl-CoA + Oxaloacetate (R00352, EC 2.3.3.8). Catalysed by ATP citrate (pro-S)-lyase: aclyb (117937471), aclya (117958405).
- (2S)-Ethylmalonyl-CoA <=> (2R)-Ethylmalonyl-CoA (R09979, EC 5.1.99.1). Catalysed by methylmalonyl-CoA/ethylmalonyl-CoA epimerase: mcee.
- Oxaloacetate + Acetyl-CoA <=> Citrate. Citrate + CoA <=> Acetyl-CoA + H2O + Oxaloacetate (R00351, EC 2.3.3.1). Catalysed by citrate synthase: cs (117947934).
- Isocitrate <=> Oxalosuccinate. Isocitrate + NADP+ <=> Oxalosuccinate + NADPH + H+ (R01899, EC 1.1.1.42). Catalysed by isocitrate dehydrogenase: 117948279, 117948568, idh1.
- Oxalosuccinate <=> 2-Oxoglutarate. Oxalosuccinate <=> 2-Oxoglutarate + CO2 (R00268, EC 1.1.1.42). Catalysed by isocitrate dehydrogenase: 117948279, 117948568, idh1.
- 2-Oxoglutarate <=> L-Glutamate. L-Glutamate + NADP+ + H2O <=> 2-Oxoglutarate + Ammonia + NADPH + H+ (R00248, EC 1.4.1.3). Catalysed by glutamate dehydrogenase (NAD(P)+): glud1b (117936441).
- Glutaryl-CoA <=> Crotonoyl-CoA. Glutaryl-CoA + Electron-transferring flavoprotein <=> Crotonoyl-CoA + Reduced electron-transferring flavoprotein + CO2 (R02488, EC 1.3.8.6). Catalysed by glutaryl-CoA dehydrogenase: gcdha (117957089), 117958113.
- L-2-Aminoadipate <=> 2-Oxoadipate. L-2-Aminoadipate + 2-Oxoglutarate <=> 2-Oxoadipate + L-Glutamate (R01939, EC 2.6.1.39). Catalysed by kynurenine/2-aminoadipate aminotransferase: aadat (117934578).
- Glycine <=> L-Serine. 5,10-Methylenetetrahydrofolate + Glycine + H2O <=> Tetrahydrofolate + L-Serine (R00945, EC 2.1.2.1). Catalysed by glycine hydroxymethyltransferase: shmt2 (117943396), shmt1 (117958049).
- L-Serine <=> Hydroxypyruvate. L-Serine + Glyoxylate <=> Hydroxypyruvate + Glycine (R00588, EC 2.6.1.45). Catalysed by alanine-glyoxylate transaminase / serine-glyoxylate transaminase / serine-pyruvate transaminase: agxta (117950274), agxtb (117953845).
- Hydroxypyruvate <=> D-Glycerate. D-Glycerate + NAD+ <=> Hydroxypyruvate + NADH + H+ (R01388, EC 1.1.1.81). Catalysed by glyoxylate/hydroxypyruvate reductase: grhprb (117936114), grhpra (117951855).
- D-Glycerate <=> 2-Phospho-D-glycerate. D-Glycerate + ATP <=> 2-Phospho-D-glycerate + ADP (R08572, EC 2.7.1.165). Catalysed by glycerate 2-kinase: glyctk (117942976).
- 2-Phospho-D-glycerate <=> Phosphoenolpyruvate. 2-Phospho-D-glycerate <=> Phosphoenolpyruvate + H2O (R00658, EC 4.2.1.11). Catalysed by enolase 1/2/3: eno1b (117943888), 117946246, eno1a (117947283), 117956897.
- 5-Carboxy-2-pentenoyl-CoA <=> (3S)-3-Hydroxyadipyl-CoA. 5-Carboxy-2-pentenoyl-CoA + H2O <=> (3S)-3-Hydroxyadipyl-CoA (R06942, EC 4.2.1.17). Catalysed by enoyl-CoA hydratase: echs1; enoyl-CoA hydratase / 3-hydroxyacyl-CoA dehydrogenase / 3,2-trans-enoyl-CoA isomerase: ehhadh; enoyl-CoA hydratase / long-chain 3-hydroxyacyl-CoA dehydrogenase: hadhab.
- (3S)-3-Hydroxyadipyl-CoA <=> 3-Oxoadipyl-CoA. (3S)-3-Hydroxyadipyl-CoA + NAD+ <=> 3-Oxoadipyl-CoA + NADH + H+ (R06941, EC 1.1.1.35). Catalysed by 3-hydroxyacyl-CoA dehydrogenase: hadh; enoyl-CoA hydratase / 3-hydroxyacyl-CoA dehydrogenase / 3,2-trans-enoyl-CoA isomerase: ehhadh.
- Oxaloacetate <=> L-Aspartate. L-Aspartate + 2-Oxoglutarate <=> Oxaloacetate + L-Glutamate (R00355, EC 2.6.1.1). Catalysed by aspartate aminotransferase, cytoplasmic: got1l1 (117944248), got1 (117960138), 117962108; aspartate aminotransferase, mitochondrial: 117945496.
- Pyruvate <=> L-Alanine. L-Alanine + 2-Oxoglutarate <=> Pyruvate + L-Glutamate (R00258, EC 2.6.1.2). Catalysed by alanine transaminase: si:ch211-217a12.1 (117937519), 117949916, 117949917, gpt2l (117953733), 117954410.
- Acetate <=> Acetyl-CoA. ATP + Acetate + CoA <=> AMP + Diphosphate + Acetyl-CoA (R00235, EC 6.2.1.1). Catalysed by acetyl-CoA synthetase: 117948299, acss2l (117954855), acss1 (117961119).
- Formate + Tetrahydrofolate <=> 10-Formyltetrahydrofolate. Tetrahydrofolate + Formate + ATP <=> ADP + Orthophosphate + 10-Formyltetrahydrofolate (R00943, EC 6.3.4.3). Catalysed by methylenetetrahydrofolate dehydrogenase (NADP+) / methenyltetrahydrofolate cyclohydrolase / formyltetrahydrofolate synthetase: mthfd1b (117935578).
- 10-Formyltetrahydrofolate <=> 5,10-Methenyltetrahydrofolate. 5,10-Methenyltetrahydrofolate + H2O <=> 10-Formyltetrahydrofolate + H+ (R01655, EC 3.5.4.9). Catalysed by methylenetetrahydrofolate dehydrogenase (NADP+) / methenyltetrahydrofolate cyclohydrolase / formyltetrahydrofolate synthetase: mthfd1b.
- 5,10-Methenyltetrahydrofolate <=> 5,10-Methylenetetrahydrofolate. 5,10-Methylenetetrahydrofolate + NADP+ <=> 5,10-Methenyltetrahydrofolate + NADPH (R01220, EC 1.5.1.5). Catalysed by methylenetetrahydrofolate dehydrogenase (NADP+) / methenyltetrahydrofolate cyclohydrolase / formyltetrahydrofolate synthetase: mthfd1b.
- (2R)-3-Sulfolactate <=> 3-Sulfopyruvate. (2R)-3-Sulfolactate + NAD+ <=> 3-Sulfopyruvate + NADH + H+ (R07136, EC 1.1.1.37). Catalysed by malate dehydrogenase: 117952219, mdh1ab; malate dehydrogenase: mdh2.
- 3-Oxopropanoate <=> Acetyl-CoA. 3-Oxopropanoate + CoA + NAD+ <=> Acetyl-CoA + CO2 + NADH + H+ (R00705, EC 1.2.1.18, 1.2.1.27). Catalysed by malonate-semialdehyde dehydrogenase (acetylating) / methylmalonate-semialdehyde dehydrogenase: aldh6a1 (117935783), 117961336.
- 3-Oxopropanoate <=> Acetyl-CoA. 3-Oxopropanoate + CoA + NADP+ <=> Acetyl-CoA + CO2 + NADPH + H+ (R00706, EC 1.2.1.18). Catalysed by malonate-semialdehyde dehydrogenase (acetylating) / methylmalonate-semialdehyde dehydrogenase: aldh6a1, 117961336.
- Glycerone <=> Glycerone phosphate. ATP + Glycerone <=> ADP + Glycerone phosphate (R01011, EC 2.7.1.29). Catalysed by triose/dihydroxyacetone kinase / FAD-AMP lyase (cyclizing): tkfc (117935026).
- D-Fructose 6-phosphate <=> D-Fructose 1,6-bisphosphate. ATP + D-Fructose 6-phosphate <=> ADP + D-Fructose 1,6-bisphosphate (R00756, EC 2.7.1.11). Catalysed by 6-phosphofructokinase 1: pfkpa (117937753), pfkmb (117943812), 117948064, pfkla (117953462), 117954131.
- (S)-Malate <=> Pyruvate + CO2. (S)-Malate + NADP+ <=> Pyruvate + CO2 + NADPH + H+ (R00216, EC 1.1.1.40). Catalysed by malate dehydrogenase (oxaloacetate-decarboxylating)(NADP+): me1 (117946363), me3 (117953354).
- Sulfate <=> Adenylyl sulfate. ATP + Sulfate <=> Diphosphate + Adenylyl sulfate (R00529, EC 2.7.7.4). Catalysed by 3'-phosphoadenosine 5'-phosphosulfate synthase: papss1 (117958399), 117960049.
- Adenylyl sulfate <=> 3'-Phosphoadenylyl sulfate. ATP + Adenylyl sulfate <=> ADP + 3'-Phosphoadenylyl sulfate (R00509, EC 2.7.1.25). Catalysed by 3'-phosphoadenosine 5'-phosphosulfate synthase: papss1, 117960049.
- Acetaldehyde <=> Acetate. Acetaldehyde + NAD+ + H2O <=> Acetate + NADH + H+ (R00710, EC 1.2.1.3). Catalysed by aldehyde dehydrogenase (NAD+): 117942112, 117946635, aldh3a2b (117955116), aldh16a1 (117957696); aldehyde dehydrogenase family 9 member A1: 117953527, aldh9a1b (117953994); aldehyde dehydrogenase family 7 member A1: aldh7a1 (117950645).
- Acetaldehyde <=> Acetate. Acetaldehyde + NADP+ + H2O <=> Acetate + NADPH + H+ (R00711, EC 1.2.1.5). Catalysed by aldehyde dehydrogenase (NAD(P)+): aldh3b4 (117944193), aldh3b1 (117957645).
- Ethylene oxide <=> Ethylene glycol. Ethylene oxide + H2O <=> Ethylene glycol (R05842, EC 3.3.2.10). Catalysed by soluble epoxide hydrolase / lipid-phosphate phosphatase: ephx2 (117939678).
- Glycolate <=> Glyoxylate. Glycolate + NADP+ <=> Glyoxylate + NADPH + H+ (R00465, EC 1.1.1.79). Catalysed by glyoxylate/hydroxypyruvate reductase: grhprb, grhpra.
- Glycolate <=> Glyoxylate. Glycolate + Oxygen <=> Glyoxylate + Hydrogen peroxide (R00475, EC 1.1.3.15). Catalysed by (S)-2-hydroxy-acid oxidase: hao2 (117953168), 117958219.
- Succinate <=> Succinyl-CoA. ITP + Succinate + CoA <=> IDP + Orthophosphate + Succinyl-CoA (R00727, EC 6.2.1.4). Catalysed by succinyl-CoA synthetase alpha subunit: suclg1 (117955612); succinyl-CoA synthetase beta subunit: suclg2 (117943417).
- Fumarate + Acetoacetate <=> 4-Fumarylacetoacetate. Acetoacetate + Fumarate <=> 4-Fumarylacetoacetate + H2O (R01364, EC 3.7.1.2). Catalysed by fumarylacetoacetase: fah (117947550).
- Pyruvate <=> Phosphoenolpyruvate. ATP + Pyruvate <=> ADP + Phosphoenolpyruvate (R00200, EC 2.7.1.40). Catalysed by pyruvate kinase: pkma (117942875), pklr (117946718), pkmb (117949642).
- Pyruvate <=> Acetyl-CoA. Pyruvate + CoA + NAD+ <=> Acetyl-CoA + CO2 + NADH + H+ (R00209, EC 1.2.1.104). Catalysed by pyruvate dehydrogenase E1 component subunit alpha: 117937632, pdha1a (117955733); pyruvate dehydrogenase E1 component subunit beta: pdhb (117943074); dihydrolipoyl dehydrogenase: 117948986; pyruvate dehydrogenase E2 component (dihydrolipoyllysine-residue acetyltransferase): dlat (117956115).
- Succinate semialdehyde <=> Succinate. Succinate semialdehyde + NAD+ + H2O <=> Succinate + NADH + H+ (R00713, EC 1.2.1.24). Catalysed by succinate-semialdehyde dehydrogenase: aldh5a1 (117945910).
- Oxaloacetate <=> Phosphoenolpyruvate. GTP + Oxaloacetate <=> GDP + Phosphoenolpyruvate + CO2 (R00431, EC 4.1.1.32). Catalysed by phosphoenolpyruvate carboxykinase (GTP): pck2 (117937980), pck1 (117943644).
- Oxaloacetate <=> Phosphoenolpyruvate. ITP + Oxaloacetate <=> IDP + Phosphoenolpyruvate + CO2 (R00726, EC 4.1.1.32). Catalysed by phosphoenolpyruvate carboxykinase (GTP): pck2, pck1.
- L-Glutamate <=> 2-Oxoglutarate. L-Glutamate + NAD+ + H2O <=> 2-Oxoglutarate + Ammonia + NADH + H+ (R00243, EC 1.4.1.3). Catalysed by glutamate dehydrogenase (NAD(P)+): glud1b.
- 2-Oxoglutarate <=> Succinyl-CoA. 2-Oxoglutarate + CoA + NAD+ <=> Succinyl-CoA + CO2 + NADH + H+ (R08549, EC 1.2.1.105). Catalysed by 2-oxoglutarate dehydrogenase E1 component: 117944838, ogdhb (117959131), ogdhl (117960615); dihydrolipoyl dehydrogenase: 117948986; 2-oxoglutarate dehydrogenase E2 component (dihydrolipoamide succinyltransferase): dlst (117935455), 117961637.
- L-Glutamate <=> 4-Aminobutanoate. L-Glutamate <=> 4-Aminobutanoate + CO2 (R00261, EC 4.1.1.15). Catalysed by glutamate decarboxylase: gad2 (117937530), 117952616, gad3 (117954609), 117954888.
- 4-Aminobutanoate <=> Succinate semialdehyde. 4-Aminobutanoate + 2-Oxoglutarate <=> Succinate semialdehyde + L-Glutamate (R01648, EC 2.6.1.19). Catalysed by 4-aminobutyrate aminotransferase / (S)-3-amino-2-methylpropionate transaminase: abat (117958625).
- L-Glutamate <=> L-Glutamyl-tRNA(Glu). tRNA(Glu) + L-Glutamate + ATP <=> L-Glutamyl-tRNA(Glu) + Diphosphate + AMP (R05578, EC 6.1.1.17). Catalysed by glutamyl-tRNA synthetase: ears2 (117956580); bifunctional glutamyl/prolyl-tRNA synthetase: eprs1 (117945483).
- 5-Aminolevulinate <=> Porphobilinogen. 2 5-Aminolevulinate <=> Porphobilinogen + 2 H2O (R00036, EC 4.2.1.24). Catalysed by porphobilinogen synthase: alad (117959795).
- Porphobilinogen <=> Hydroxymethylbilane. 4 Porphobilinogen + H2O <=> Hydroxymethylbilane + 4 Ammonia (R00084, EC 2.5.1.61). Catalysed by hydroxymethylbilane synthase: 117941988.
- Hydroxymethylbilane <=> Uroporphyrinogen III. Hydroxymethylbilane <=> Uroporphyrinogen III + H2O (R03165, EC 4.2.1.75). Catalysed by uroporphyrinogen-III synthase: uros (117937031).
- Isocitrate <=> 2-Oxoglutarate. Isocitrate + NAD+ <=> 2-Oxoglutarate + CO2 + NADH + H+ (R00709, EC 1.1.1.41). Catalysed by isocitrate dehydrogenase (NAD+): idh3b (117943802), idh3g (117947781), 117948113, idh3a (117949689).
- 3-Phospho-D-glycerate <=> 3-Phosphonooxypyruvate. 3-Phospho-D-glycerate + NAD+ <=> 3-Phosphonooxypyruvate + NADH + H+ (R01513, EC 1.1.1.95). Catalysed by D-3-phosphoglycerate dehydrogenase / 2-oxoglutarate reductase: phgdh (117952620).
- D-Ribose 5-phosphate <=> 5-Phospho-alpha-D-ribose 1-diphosphate. ATP + D-Ribose 5-phosphate <=> AMP + 5-Phospho-alpha-D-ribose 1-diphosphate (R01049, EC 2.7.6.1). Catalysed by ribose-phosphate pyrophosphokinase: 117939144, prps1b (117951302).
- L-Pipecolate <=> (S)-2,3,4,5-Tetrahydropyridine-2-carboxylate. L-Pipecolate + Oxygen <=> (S)-2,3,4,5-Tetrahydropyridine-2-carboxylate + Hydrogen peroxide (R02204, EC 1.5.3.7). Catalysed by sarcosine oxidase / L-pipecolate oxidase: pipox (117941675).
- L-2-Aminoadipate 6-semialdehyde <=> L-2-Aminoadipate. L-2-Aminoadipate 6-semialdehyde + NAD+ + H2O <=> L-2-Aminoadipate + NADH + H+ (R03102, EC 1.2.1.31). Catalysed by aldehyde dehydrogenase family 7 member A1: aldh7a1.
- L-2-Aminoadipate 6-semialdehyde <=> L-2-Aminoadipate. L-2-Aminoadipate 6-semialdehyde + NADP+ + H2O <=> L-2-Aminoadipate + NADPH + H+ (R03103, EC 1.2.1.31). Catalysed by aldehyde dehydrogenase family 7 member A1: aldh7a1.
- L-Serine <=> 5,10-Methylenetetrahydromethanopterin. L-Serine + 5,6,7,8-Tetrahydromethanopterin <=> 5,10-Methylenetetrahydromethanopterin + Glycine + H2O (R09099, EC 2.1.2.1). Catalysed by glycine hydroxymethyltransferase: shmt2, shmt1.
- 2-Phospho-D-glycerate <=> 3-Phospho-D-glycerate (R01518, EC 5.4.2.11). Catalysed by 2,3-bisphosphoglycerate-dependent phosphoglycerate mutase: pgam1b (117959393), pgam2 (117959435), 117959990; bisphosphoglycerate/phosphoglycerate mutase: bpgm (117949451).
- alpha-D-Glucose 6-phosphate <=> beta-D-Fructose 6-phosphate (R02740, EC 5.3.1.9). Catalysed by glucose-6-phosphate isomerase: gpib.
- Homogentisate <=> 4-Maleylacetoacetate. Homogentisate + Oxygen <=> 4-Maleylacetoacetate (R02519, EC 1.13.11.5). Catalysed by homogentisate 1,2-dioxygenase: hgd (117937914).
- 4-Maleylacetoacetate <=> 4-Fumarylacetoacetate (R03181, EC 5.2.1.2). Catalysed by maleylacetoacetate isomerase: gstz1 (117935785).
- 3-Fumarylpyruvate <=> Fumarate + Pyruvate. 3-Fumarylpyruvate + H2O <=> Fumarate + Pyruvate (R01085, EC 3.7.1.5). Catalysed by acylpyruvate hydrolase: fahd1 (117957803).
- Gentisate aldehyde <=> 2,5-Dihydroxybenzoate. 2,5-Dihydroxybenzoate + Hydrogen peroxide <=> Gentisate aldehyde + Oxygen + H2O (R02657, EC 1.2.3.1). Catalysed by aldehyde oxidase: aox6 (117939455).
- S-(Hydroxymethyl)glutathione <=> S-Formylglutathione. S-(Hydroxymethyl)glutathione + NAD+ <=> S-Formylglutathione + NADH + H+ (R06983, EC 1.1.1.284). Catalysed by S-(hydroxymethyl)glutathione dehydrogenase / alcohol dehydrogenase: 117935636, 117951574, 117951616.
- S-Formylglutathione <=> Formate. S-Formylglutathione + H2O <=> Formate + Glutathione (R00527, EC 3.1.2.12). Catalysed by S-formylglutathione hydrolase: esd (117952696).
- 5-Methyltetrahydrofolate <=> 5,10-Methylenetetrahydrofolate. 5-Methyltetrahydrofolate + NADP+ <=> 5,10-Methylenetetrahydrofolate + NADPH + H+ (R01224, EC 1.5.1.53). Catalysed by methylenetetrahydrofolate reductase (NADPH): 117948295.
- D-Gluconic acid <=> 6-Phospho-D-gluconate. ATP + D-Gluconic acid <=> ADP + 6-Phospho-D-gluconate (R01737, EC 2.7.1.12). Catalysed by gluconokinase: 117944382.
- Urate <=> 5-Hydroxyisourate. Urate + Oxygen + H2O <=> 5-Hydroxyisourate + Hydrogen peroxide (R02106, EC 1.7.3.3). Catalysed by urate oxidase: uox (117950664).
- 5-Hydroxyisourate <=> 5-Hydroxy-2-oxo-4-ureido-2,5-dihydro-1H-imidazole-5-carboxylate. 5-Hydroxyisourate + H2O <=> 5-Hydroxy-2-oxo-4-ureido-2,5-dihydro-1H-imidazole-5-carboxylate (R06601, EC 3.5.2.17). Catalysed by 5-hydroxyisourate hydrolase: uraha (117943244), 117949768.
- (S)-Allantoin <=> Allantoate. (S)-Allantoin + H2O <=> Allantoate (R02425, EC 3.5.2.5). Catalysed by allantoinase: zgc:103559 (117943970).
- Ammonia <=> L-Glutamine. ATP + L-Glutamate + Ammonia <=> ADP + Orthophosphate + L-Glutamine (R00253, EC 6.3.1.2). Catalysed by glutamine synthetase: glulb (117950900), glula (117954228), 117959111.
- 1,3,7-Trimethyluric acid <=> 3,6,8-Trimethylallantoin. 1,3,7-Trimethyluric acid + Oxygen + 2 H2O <=> 3,6,8-Trimethylallantoin + CO2 + Hydrogen peroxide (R07981, EC 1.7.3.3). Catalysed by urate oxidase: uox.
- 3'-Phosphoadenylyl sulfate <=> Adenylyl sulfate. 3'-Phosphoadenylyl sulfate + H2O <=> Adenylyl sulfate + Orthophosphate (R00508, EC 3.1.3.7). Catalysed by 3'(2'), 5'-bisphosphate nucleotidase: bpnt1 (117961721); Golgi-resident PAP phosphatase: bpnt2 (117954874).
- Sulfite <=> Sulfate. Sulfite + Oxygen + H2O <=> Sulfate + Hydrogen peroxide (R00533, EC 1.8.3.1). Catalysed by sulfite oxidase: suox (117942878).
- Hydrogen sulfide <=> S-Sulfanylglutathione. Hydrogen sulfide + Glutathione + Quinone <=> S-Sulfanylglutathione + Hydroquinone (R11929, EC 1.8.5.8). Catalysed by eukaryotic sulfide quinone oxidoreductase: sqor (117941029).
- S-Sulfanylglutathione <=> Sulfite. S-Sulfanylglutathione + Oxygen + H2O <=> Glutathione + Sulfite (R08678, EC 1.13.11.18). Catalysed by sulfur dioxygenase: ethe1 (117946059).
- Thiosulfate <=> Sulfite. Thiosulfate + Cyanide ion <=> Sulfite + Thiocyanate (R01931, EC 2.8.1.1). Catalysed by thiosulfate/3-mercaptopyruvate sulfurtransferase: 117952538, zgc:162544 (117957768).
- Carbamoyl phosphate <=> Ammonia + CO2. 2 ATP + Ammonia + CO2 + H2O <=> 2 ADP + Orthophosphate + Carbamoyl phosphate (R00149, EC 6.3.4.16). Catalysed by carbamoyl-phosphate synthase (ammonia): cps1 (117952874).
- D-Glucose 1-phosphate <=> UDP-glucose. UTP + D-Glucose 1-phosphate <=> Diphosphate + UDP-glucose (R00289, EC 2.7.7.9). Catalysed by UTP--glucose-1-phosphate uridylyltransferase: 117956986, ugp2b (117960074).
- UDP-glucose <=> UDP-glucuronate. UDP-glucose + H2O + 2 NAD+ <=> UDP-glucuronate + 2 NADH + 2 H+ (R00286, EC 1.1.1.22). Catalysed by UDPglucose 6-dehydrogenase: ugdh (117936035).
- O-Phospho-L-serine <=> L-Serine. O-Phospho-L-serine + H2O <=> L-Serine + Orthophosphate (R00582, EC 3.1.3.3). Catalysed by phosphoserine phosphatase: psph (117941972).
- Ethanol <=> Acetaldehyde. Ethanol + NADP+ <=> Acetaldehyde + NADPH + H+ (R00746, EC 1.1.1.2). Catalysed by alcohol dehydrogenase (NADP+): akr1a1a (117945230), akr1a1b (117949878).
- Ethanol <=> Acetaldehyde. Ethanol + NAD+ <=> Acetaldehyde + NADH + H+ (R00754, EC 1.1.1.1). Catalysed by S-(hydroxymethyl)glutathione dehydrogenase / alcohol dehydrogenase: 117935636, 117951574, 117951616.
- D-Fructose <=> D-Fructose 1-phosphate. ATP + D-Fructose <=> ADP + D-Fructose 1-phosphate (R00866, EC 2.7.1.3). Catalysed by ketohexokinase: khk (117941371).
- D-Fructose 1-phosphate <=> Glycerone phosphate. D-Fructose 1-phosphate <=> Glycerone phosphate + D-Glyceraldehyde (R02568, EC 4.1.2.13). Catalysed by fructose-bisphosphate aldolase, class I: aldoab, aldoca, aldob, aldocb, 117958007.
- alpha-D-Glucose <=> beta-D-Glucose (R01602, EC 5.1.3.3). Catalysed by aldose 1-epimerase: galm (117960353).
- beta-D-Glucose <=> beta-D-Glucose 6-phosphate. ATP + beta-D-Glucose <=> ADP + beta-D-Glucose 6-phosphate (R01600, EC 2.7.1.1, 2.7.1.2). Catalysed by hexokinase: 117944561, hk2 (117944984), 117961854; glucokinase: gck (117945488).
- beta-D-Glucose <=> beta-D-Glucose 6-phosphate. beta-D-Glucose + ADP <=> beta-D-Glucose 6-phosphate + AMP (R09086, EC 2.7.1.147). Catalysed by ADP-dependent glucokinase: adpgk (117949226), adpgk2 (117958519).
- alpha-D-Glucose <=> alpha-D-Glucose 6-phosphate. ATP + alpha-D-Glucose <=> ADP + alpha-D-Glucose 6-phosphate (R01786, EC 2.7.1.1, 2.7.1.2). Catalysed by hexokinase: 117944561, hk2, 117961854; glucokinase: gck.
- alpha-D-Glucose <=> alpha-D-Glucose 6-phosphate. alpha-D-Glucose + ADP <=> alpha-D-Glucose 6-phosphate + AMP (R09085, EC 2.7.1.147). Catalysed by ADP-dependent glucokinase: adpgk, adpgk2.
- D-Glucose 1-phosphate <=> alpha-D-Glucose 6-phosphate (R00959, EC 5.4.2.2). Catalysed by phosphoglucomutase: 117954345; phosphoglucomutase / phosphopentomutase: pgm2 (117935933).
- Butanoyl-CoA <=> Crotonoyl-CoA. Butanoyl-CoA + FAD <=> FADH2 + Crotonoyl-CoA (R01175, EC 1.3.8.1). Catalysed by butyryl-CoA dehydrogenase: acads (117958981).
- Benzoyl phosphate <=> Benzoate. Benzoyl phosphate + H2O <=> Benzoate + Orthophosphate (R01421, EC 3.6.1.7). Catalysed by acylphosphatase: acyp1 (117936121), 117939772.
- D-Glucuronate <=> D-Glucuronate 1-phosphate. ATP + D-Glucuronate <=> ADP + D-Glucuronate 1-phosphate (R01476, EC 2.7.1.43). Catalysed by glucuronokinase: gkup (117941984).
- Pyridoxal <=> 4-Pyridoxate. Pyridoxal + Oxygen + H2O <=> 4-Pyridoxate + Hydrogen peroxide (R01709, EC 1.2.3.1). Catalysed by aldehyde oxidase: aox6.
- Pyridoxamine <=> Pyridoxal. Pyridoxamine + H2O + Oxygen <=> Pyridoxal + Ammonia + Hydrogen peroxide (R01710, EC 1.4.3.5). Catalysed by pyridoxamine 5'-phosphate oxidase: pnpo (117936535).
- Pyridoxine <=> Pyridoxal. Pyridoxine + Oxygen <=> Pyridoxal + Hydrogen peroxide (R01711, EC 1.4.3.5). Catalysed by pyridoxamine 5'-phosphate oxidase: pnpo.
- L-Threonine <=> Glycine. L-Threonine <=> Glycine + Acetaldehyde (R00751, EC 4.1.2.48). Catalysed by threonine aldolase: tha1 (117936448).
- (S)-Lactate <=> Pyruvate. (S)-Lactate + NAD+ <=> Pyruvate + NADH + H+ (R00703, EC 1.1.1.27). Catalysed by L-lactate dehydrogenase: ldhba (117938539), ldha (117948853), 117949443.
- 6-Hydroxyhexanoic acid <=> Adipate semialdehyde. 6-Hydroxyhexanoic acid + NADP+ <=> Adipate semialdehyde + NADPH + H+ (R05231, EC 1.1.1.2). Catalysed by alcohol dehydrogenase (NADP+): akr1a1a, akr1a1b.
- 3-Hydroxy-3-(4-methylpent-3-en-1-yl)glutaryl-CoA <=> 7-Methyl-3-oxo-6-octenoyl-CoA. 3-Hydroxy-3-(4-methylpent-3-en-1-yl)glutaryl-CoA <=> 7-Methyl-3-oxo-6-octenoyl-CoA + Acetate (R08090, EC 4.1.3.4). Catalysed by hydroxymethylglutaryl-CoA lyase: hmgcl (117935700), hmgcll1 (117960240).
- 3-Hydroxy-5-methylhex-4-enoyl-CoA <=> 5-Methyl-3-oxo-4-hexenoyl-CoA. 3-Hydroxy-5-methylhex-4-enoyl-CoA + NAD+ <=> 5-Methyl-3-oxo-4-hexenoyl-CoA + NADH + H+ (R08094, EC 1.1.1.35). Catalysed by 3-hydroxyacyl-CoA dehydrogenase: hadh.
- O-Phospho-L-serine <=> 3-Phosphonooxypyruvate. O-Phospho-L-serine + 2-Oxoglutarate <=> 3-Phosphonooxypyruvate + L-Glutamate (R04173, EC 2.6.1.52). Catalysed by phosphoserine aminotransferase: psat1 (117944204).
- Protoanemonin <=> cis-Acetylacrylate. Protoanemonin + H2O <=> cis-Acetylacrylate (R05510, EC 3.1.1.45). Catalysed by carboxymethylenebutenolidase: cmbl (117937685).
- cis-4-Carboxymethylenebut-2-en-4-olide <=> 2-Maleylacetate. cis-4-Carboxymethylenebut-2-en-4-olide + H2O <=> 2-Maleylacetate (R03893, EC 3.1.1.45). Catalysed by carboxymethylenebutenolidase: cmbl.
- Chloroacetaldehyde <=> Chloroacetic acid. Chloroacetaldehyde + NAD+ + H2O <=> Chloroacetic acid + NADH + H+ (R05286, EC 1.2.1.3). Catalysed by aldehyde dehydrogenase (NAD+): 117942112, 117946635, aldh3a2b, aldh16a1.
- trans-3-Chloro-2-propene-1-ol <=> trans-3-Chloroallyl aldehyde. trans-3-Chloro-2-propene-1-ol + NAD+ <=> trans-3-Chloroallyl aldehyde + NADH + H+ (R05233, EC 1.1.1.1). Catalysed by S-(hydroxymethyl)glutathione dehydrogenase / alcohol dehydrogenase: 117935636, 117951574, 117951616.
- trans-3-Chloroallyl aldehyde <=> trans-3-Chloroacrylic acid. trans-3-Chloroallyl aldehyde + H2O <=> trans-3-Chloroacrylic acid + 2 H+ (R05237, EC 1.2.1.3). Catalysed by aldehyde dehydrogenase (NAD+): 117942112, 117946635, aldh3a2b, aldh16a1.
- cis-3-Chloro-2-propene-1-ol <=> cis-3-Chloroallyl aldehyde. cis-3-Chloro-2-propene-1-ol + NAD+ <=> cis-3-Chloroallyl aldehyde + NADH + H+ (R05234, EC 1.1.1.1). Catalysed by S-(hydroxymethyl)glutathione dehydrogenase / alcohol dehydrogenase: 117935636, 117951574, 117951616.
- cis-3-Chloroallyl aldehyde <=> cis-3-Chloroacrylic acid. cis-3-Chloroallyl aldehyde + H2O <=> cis-3-Chloroacrylic acid + 2 H+ (R05238, EC 1.2.1.3). Catalysed by aldehyde dehydrogenase (NAD+): 117942112, 117946635, aldh3a2b, aldh16a1.
- Phenylacetaldehyde <=> Phenylacetic acid. Phenylacetaldehyde + NAD+ + H2O <=> Phenylacetic acid + NADH + H+ (R02536, EC 1.2.1.5). Catalysed by aldehyde dehydrogenase (NAD(P)+): aldh3b4, aldh3b1.
- Phenylacetaldehyde <=> Phenylacetic acid. Phenylacetaldehyde + NADP+ + H2O <=> Phenylacetic acid + NADPH + H+ (R02537, EC 1.2.1.5). Catalysed by aldehyde dehydrogenase (NAD(P)+): aldh3b4, aldh3b1.
- cis-2-Chloro-4-carboxymethylenebut-2-en-1,4-olide <=> 2-Chloromaleylacetate. cis-2-Chloro-4-carboxymethylenebut-2-en-1,4-olide + H2O <=> 2-Chloromaleylacetate (R05511, EC 3.1.1.45). Catalysed by carboxymethylenebutenolidase: cmbl.
- trans-4-Carboxymethylenebut-2-en-4-olide <=> 2-Maleylacetate. trans-4-Carboxymethylenebut-2-en-4-olide + H2O <=> 2-Maleylacetate (R06838, EC 3.1.1.45). Catalysed by carboxymethylenebutenolidase: cmbl.
- 2,5-Dichloro-carboxymethylenebut-2-en-4-olide <=> 2,5-Dichloro-4-oxohex-2-enedioate. 2,5-Dichloro-carboxymethylenebut-2-en-4-olide + H2O <=> 2,5-Dichloro-4-oxohex-2-enedioate (R06835, EC 3.1.1.45). Catalysed by carboxymethylenebutenolidase: cmbl.
- 1-Hydroxymethylnaphthalene <=> 1-Naphthaldehyde. 1-Hydroxymethylnaphthalene + NAD+ <=> 1-Naphthaldehyde + NADH + H+ (R06917, EC 1.1.1.1). Catalysed by S-(hydroxymethyl)glutathione dehydrogenase / alcohol dehydrogenase: 117935636, 117951574, 117951616.
- (2-Naphthyl)methanol <=> 2-Naphthaldehyde. (2-Naphthyl)methanol + NAD+ <=> 2-Naphthaldehyde + NADH + H+ (R06927, EC 1.1.1.1). Catalysed by S-(hydroxymethyl)glutathione dehydrogenase / alcohol dehydrogenase: 117935636, 117951574, 117951616.
- 2,4-Diamino-6-nitrotoluene <=> 4-Acetamido-2-amino-6-nitrotoluene. 2,4-Diamino-6-nitrotoluene + Acetyl-CoA <=> 4-Acetamido-2-amino-6-nitrotoluene + CoA (R08036, EC 2.3.1.5). Catalysed by arylamine N-acetyltransferase: 117952649.
- Citronellyl-CoA <=> Geranoyl-CoA. Citronellyl-CoA + Acceptor <=> Geranoyl-CoA + Reduced acceptor (R08089, EC 1.3.99.-). Catalysed by citronellyl-CoA dehydrogenase: zgc:85777 (117956779).
- 5-Fluoromuconolactone <=> 2-Maleylacetate. 5-Fluoromuconolactone + H2O <=> 2-Maleylacetate + Hydrofluoric acid (R08120, EC 3.1.1.45). Catalysed by carboxymethylenebutenolidase: cmbl.
- 4-Fluoromuconolactone <=> 2-Maleylacetate. 4-Fluoromuconolactone + H2O <=> 2-Maleylacetate + Hydrofluoric acid (R08121, EC 3.1.1.45). Catalysed by carboxymethylenebutenolidase: cmbl.
- L-Fucose <=> L-Fucono-1,5-lactone. L-Fucose + NAD+ <=> L-Fucono-1,5-lactone + NADH + H+ (R08926, EC 1.1.1.122). Catalysed by D-threo-aldose 1-dehydrogenase: hsd17b14 (117957599).
- L-Fuconate <=> 2-Dehydro-3-deoxy-L-fuconate. L-Fuconate <=> 2-Dehydro-3-deoxy-L-fuconate + H2O (R03688, EC 4.2.1.68). Catalysed by L-fuconate dehydratase: enosf1 (117937787).
- 2,3,5-Trichlorodienelactone <=> 2,3,5-Trichloromaleylacetate. 2,3,5-Trichlorodienelactone + H2O <=> 2,3,5-Trichloromaleylacetate (R09136, EC 3.1.1.45). Catalysed by carboxymethylenebutenolidase: cmbl.
- 3-Chloro-2-methyldienelactone <=> 3-Chloro-2-methylmaleylacetate. 3-Chloro-2-methyldienelactone + H2O <=> 3-Chloro-2-methylmaleylacetate (R09220, EC 3.1.1.45). Catalysed by carboxymethylenebutenolidase: cmbl.
- 2-Chloro-5-methyl-cis-dienelactone <=> 2-Chloro-5-methylmaleylacetate. 2-Chloro-5-methyl-cis-dienelactone + H2O <=> 2-Chloro-5-methylmaleylacetate (R09222, EC 3.1.1.45). Catalysed by carboxymethylenebutenolidase: cmbl.

Other genes on the map:
- amacr (117958934): alpha-methylacyl-CoA racemase [K01796; EC 5.1.99.4]
- fuom (117960260): fucose mutarotase [K02431; EC 5.1.3.29]
- pdhx (117949697): dihydrolipoamide dehydrogenase-binding protein of pyruvate dehydrogenase complex [K13997]

Modules complete in this genome:
- Pentose phosphate pathway (Pentose phosphate cycle) (M00004)
- Pentose phosphate pathway, oxidative phase, glucose-6P => ribulose-5P (M00006)
- Pentose phosphate pathway, non-oxidative phase, fructose-6P => ribose-5P (M00007)
